Nucleotide Salvage Pathway in an organism or community that the file does not name
Subsystem of SRR9220159.asm1 (Gibbons-Lab/2021_microbiome_course_data), a genome-scale metabolic model of an organism or community that the file does not name. It holds 150 reactions and 126 genes.
The model file names no subsystems; reactions are grouped by the subsystem or pathway that their identifiers have in BiGG, VMH, KEGG or MetaCyc, so a group may be only a fragment of its pathway.

1. 2',3'-cyclic-nucleotide phosphodiesterase (UMP) (periplasm), EC 3.1.4.16
   2',3'-Cyclic UMP + H2O -> 3 UMP + H+  (periplasm)
   Genes: k141_68_54
   Rhea 27878, 27879; KEGG R03538; MetaNetX MNXR94723

2. 3'-nucleotidase (UMP) (periplasm), EC 3.1.3.6
   3 UMP + H2O -> Phosphate + Uridine  (periplasm)
   Genes: k141_60_112 or k141_68_54
   Rhea 27890, 27891; KEGG R01877; MetaNetX MNXR94932

3. 2',3'-cyclic-nucleotide phosphodiesterase (CMP) (periplasm), EC 3.1.4.16
   2',3'-Cyclic CMP + H2O -> 3 CMP + H+  (periplasm)
   Genes: k141_68_54
   Rhea 27882, 27883; KEGG R03929; MetaNetX MNXR94724

4. 3'-nucleotidase (CMP) (periplasm), EC 3.1.3.6
   3 CMP + H2O -> Cytidine + Phosphate  (periplasm)
   Genes: k141_211_83 or k141_60_112 or k141_68_54
   Rhea 27894, 27895; KEGG R02370; MetaNetX MNXR94934

5. 2',3'-cyclic-nucleotide phosphodiesterase (AMP) (periplasm), EC 3.1.4.16
   2',3'-Cyclic AMP + H2O -> 3 AMP + H+  (periplasm)
   Genes: k141_68_54
   Rhea 27886, 27887; KEGG R03537; MetaNetX MNXR94722

6. 3'-nucleotidase (AMP) (periplasm), EC 3.1.3.6
   3 AMP + H2O -> Adenosine + Phosphate  (periplasm)
   Genes: k141_211_83 or k141_60_112 or k141_68_54
   Rhea 27898, 27899; KEGG R01562; MetaNetX MNXR94935

7. 2',3'-cyclic-nucleotide phosphodiesterase (GMP) (periplasm), EC 3.1.4.16
   2',3'-Cyclic GMP + H2O -> Guanosine 3 phosphate + H+  (periplasm)
   Genes: k141_68_54
   Rhea 27858, 27859; KEGG R05135; MetaNetX MNXR94725

8. 3'-nucleotidase (GMP) (periplasm), EC 3.1.3.6
   Guanosine 3 phosphate + H2O -> Guanosine + Phosphate  (periplasm)
   Genes: k141_60_112 or k141_68_54
   Rhea 27862, 27863; KEGG R02148; MetaNetX MNXR94936

9. Adenylate kinase, EC 2.7.4.3
   AMP + ATP <-> 2 ADP  (cytosol)
   Genes: k141_60_24
   Rhea 12973, 12974; KEGG R00127; MetaNetX MNXR95450

10. Adentylate kinase (GTP), EC 2.7.4.10, 2.7.4.4
   AMP + GTP <-> ADP + GDP  (cytosol)
   Genes: k141_60_24
   Rhea 29863, 29864; MetaNetX MNXR95452

11. Adenylate cyclase, EC 4.6.1.1
   ATP -> CAMP + Diphosphate  (cytosol)
   Genes: k141_113_39 or k141_87_75
   Rhea 15389, 15390; KEGG R00089; MetaNetX MNXR95444

12. 3',5'-cyclic-nucleotide phosphodiesterase, EC 3.1.4.17, 3.1.4.53
   CAMP + H2O -> AMP + H+  (cytosol)
   Genes: k141_102_102 or k141_136_6
   Rhea 25277, 25278; KEGG R00191; MetaNetX MNXR95886

13. AMP nucleosidase, EC 3.2.2.4
   AMP + H2O -> Adenine + Alpha-D-Ribose 5-phosphate  (cytosol)
   Genes: k141_78_10
   MetaNetX MNXR95827

14. Adenine deaminase, EC 3.5.4.2
   Adenine + H2O + H+ -> Hypoxanthine + Ammonium  (cytosol)
   Genes: k141_87_71
   Rhea 23688, 23689; KEGG R01244; MetaNetX MNXR95443

15. Hypoxanthine dehydrogenase, EC 1.17.1.4
   H2O + Hypoxanthine + Nicotinamide adenine dinucleotide -> H+ + Nicotinamide adenine dinucleotide - reduced + Xanthine  (cytosol)
   Genes: k141_206_103 or k141_206_105 or k141_206_90 or k141_206_96 or (k141_182_8 and k141_206_104) or (k141_206_103 and k141_206_105) or (k141_206_103 and k141_206_91) or (k141_206_104 and k141_206_105) or (k141_206_103 and k141_206_104 and k141_206_105)
   Rhea 24670, 24671; KEGG R01768; MetaNetX MNXR100747

16. Purine-nucleoside phosphorylase (Xanthosine), EC 2.4.2.-, 2.4.2.1
   Phosphate + Xanthosine <-> Alpha-D-Ribose 1-phosphate + Xanthine  (cytosol)
   Genes: k141_253_49 or k141_53_7
   Rhea 27638, 27639; KEGG R02297; MetaNetX MNXR103349

17. Purine-nucleoside phosphorylase (Adenosine), EC 2.4.2.1
   Adenosine + Phosphate <-> Adenine + Alpha-D-Ribose 1-phosphate  (cytosol)
   Genes: k141_253_49 or k141_53_7
   Rhea 27642, 27643; KEGG R01561; MetaNetX MNXR103343

18. Adenine phosphoribosyltransferase, EC 2.4.2.7, 2.4.2.8
   Adenine + 5-Phospho-alpha-D-ribose 1-diphosphate -> AMP + Diphosphate  (cytosol)
   Genes: k141_253_188 or k141_60_29
   Rhea 16609, 16610; KEGG R00190; MetaNetX MNXR95482

19. Purine-nucleoside phosphorylase (Deoxyadenosine), EC 2.4.2.1
   Deoxyadenosine + Phosphate <-> 2-Deoxy-D-ribose 1-phosphate + Adenine  (cytosol)
   Genes: k141_253_49 or k141_53_7
   Rhea 27742, 27743; KEGG R02557; MetaNetX MNXR103344

20. Deoxyuridine phosphorylase, EC 2.4.2.1, 2.4.2.2, 2.4.2.3, 2.4.2.4
   Deoxyuridine + Phosphate <-> 2-Deoxy-D-ribose 1-phosphate + Uracil  (cytosol)
   Genes: k141_113_63 or k141_253_47 or k141_253_49 or k141_53_7
   Rhea 22824, 22825; KEGG R02484; MetaNetX MNXR97818

21. Purine-nucleoside phosphorylase (Deoxyguanosine), EC 2.4.2.1, 2.4.2.4
   Deoxyguanosine + Phosphate <-> 2-Deoxy-D-ribose 1-phosphate + Guanine  (cytosol)
   Genes: k141_253_49 or k141_53_7
   Rhea 27738, 27739; KEGG R01969; MetaNetX MNXR103346

22. Purine-nucleoside phosphorylase (Deoxyinosine), EC 2.4.2.1, 2.4.2.4
   Deoxyinosine + Phosphate <-> 2-Deoxy-D-ribose 1-phosphate + Hypoxanthine  (cytosol)
   Genes: k141_253_49 or k141_53_7
   Rhea 27750, 27751; KEGG R02748; MetaNetX MNXR103348

23. Thymidine phosphorylase, EC 2.4.2.2, 2.4.2.4
   Phosphate + Thymidine <-> 2-Deoxy-D-ribose 1-phosphate + Thymine  (cytosol)
   Genes: k141_253_47 or k141_53_7
   Rhea 16037, 16038; KEGG R01570; MetaNetX MNXR104887

24. Hypoxanthine phosphoribosyltransferase (Hypoxanthine), EC 2.4.2.8
   Hypoxanthine + 5-Phospho-alpha-D-ribose 1-diphosphate -> IMP + Diphosphate  (cytosol)
   Genes: k141_227_20 or k141_253_188
   Rhea 17973, 17974; KEGG R01132; MetaNetX MNXR100752

25. 5'-nucleotidase (IMP), EC 3.1.3.5, 3.1.3.99
   H2O + IMP -> Inosine + Phosphate  (cytosol)
   Genes: k141_211_83 or k141_214_8 or k141_24_29 or k141_60_18
   Rhea 27718, 27719; KEGG R01126; MetaNetX MNXR102030

26. Inosine hydrolase, EC 3.2.2.1, 3.2.2.2, 3.2.2.8
   H2O + Inosine -> Hypoxanthine + D-Ribose  (cytosol)
   Genes: k141_129_64 or k141_253_96 or k141_93_2
   Rhea 16657, 16658; KEGG R01770; MetaNetX MNXR100844

27. Purine-nucleoside phosphorylase (Inosine), EC 2.4.2.1, 2.4.2.15
   Inosine + Phosphate <-> Hypoxanthine + Alpha-D-Ribose 1-phosphate  (cytosol)
   Genes: k141_253_49 or k141_53_7
   Rhea 27646, 27647; KEGG R01863; MetaNetX MNXR103347

28. Purine-nucleoside phosphorylase (Guanosine), EC 2.4.2.1, 2.4.2.15
   Guanosine + Phosphate <-> Guanine + Alpha-D-Ribose 1-phosphate  (cytosol)
   Genes: k141_253_49 or k141_53_7
   Rhea 13233, 13234; KEGG R02147; MetaNetX MNXR103345

29. Guanine deaminase, EC 3.5.4.3
   Guanine + H2O + H+ -> Ammonium + Xanthine  (cytosol)
   Genes: k141_126_11 or k141_206_88
   Rhea 14665, 14666; KEGG R01676; MetaNetX MNXR100464

30. Xanthine dehydrogenase, EC 1.17.1.4
   H2O + Nicotinamide adenine dinucleotide + Xanthine -> H+ + Nicotinamide adenine dinucleotide - reduced + Urate  (cytosol)
   Genes: k141_182_10 or k141_206_103 or k141_206_90 or k141_206_96 or (k141_182_8 and k141_206_104) or (k141_206_103 and k141_206_105) or (k141_206_103 and k141_206_91) or (k141_206_104 and k141_206_105) or (k141_206_103 and k141_206_104 and k141_206_105)
   Rhea 16669, 16670; KEGG R02103; MetaNetX MNXR105225

31. Xanthine phosphoribosyltransferase, EC 2.4.2.22, 2.4.2.8
   5-Phospho-alpha-D-ribose 1-diphosphate + Xanthine -> Diphosphate + Xanthosine 5'-phosphate  (cytosol)
   Genes: k141_227_20 or k141_253_188
   Rhea 10800, 10801; KEGG R02142; MetaNetX MNXR105243

32. 5'-nucleotidase (XMP), EC 3.1.3.5
   H2O + Xanthosine 5'-phosphate -> Phosphate + Xanthosine  (cytosol)
   Genes: k141_211_83 or k141_60_18 or k141_68_54
   Rhea 28530, 28531; KEGG R02719; MetaNetX MNXR102029

33. Xanthosine hydrolase, EC 3.2.2.1
   H2O + Xanthosine -> D-Ribose + Xanthine  (cytosol)
   Genes: k141_129_64 or k141_253_96 or k141_93_2
   Rhea 27994, 27995; KEGG R02143; MetaNetX MNXR105245

34. Guanine phosphoribosyltransferase, EC 2.4.2.22, 2.4.2.7, 2.4.2.8
   Guanine + 5-Phospho-alpha-D-ribose 1-diphosphate -> GMP + Diphosphate  (cytosol)
   Genes: k141_227_20 or k141_253_188 or k141_60_29
   Rhea 25424, 25425; KEGG R01229; MetaNetX MNXR100409

35. Guanylate kinase (GMP:ATP), EC 2.7.4.8
   ATP + GMP <-> ADP + GDP  (cytosol)
   Genes: k141_87_54
   Rhea 20780, 20781; KEGG R00332; MetaNetX MNXR100144

36. 5'-nucleotidase (GMP), EC 3.1.3.5
   GMP + H2O -> Guanosine + Phosphate  (cytosol)
   Genes: k141_129_18 or k141_211_83 or k141_24_29 or k141_60_18 or k141_68_54 or k141_93_15
   Rhea 27714, 27715; KEGG R01227; MetaNetX MNXR100381

37. Guanosine kinase, EC 2.7.1.73
   ATP + Guanosine -> ADP + GMP + H+  (cytosol)
   Genes: k141_60_21
   Rhea 27710, 27711; KEGG R01228; MetaNetX MNXR100432

38. Pyrimidine-nucleoside phosphorylase (uracil), EC 2.4.2.2, 2.4.2.3
   Phosphate + Uridine <-> Alpha-D-Ribose 1-phosphate + Uracil  (cytosol)
   Genes: k141_113_63 or k141_253_47
   Rhea 24388, 24389; KEGG R01876; MetaNetX MNXR103377

39. Dihydrouracil dehydrogenase (NAD), EC 1.3.1.1
   5,6-dihydrouracil + Nicotinamide adenine dinucleotide <-> H+ + Nicotinamide adenine dinucleotide - reduced + Uracil  (cytosol)
   Genes: k141_129_48 or k141_129_49 or (k141_129_48 and k141_129_49)
   Rhea 20189, 20190; KEGG R00977; MetaNetX MNXR97816

40. Pyrimidine oxygenase
   H+ + Nicotinamide adenine dinucleotide - reduced + O2 + Uracil -> Nicotinamide adenine dinucleotide + Ureidoacrylate peracid  (cytosol)
   Genes: k141_25_14 or (k141_25_14 and k141_25_19)
   MetaNetX MNXR103383

41. Peroxyureidoacrylate hydrolase, EC 3.5.1.110
   H2O + Ureidoacrylate peracid -> Carbamate + H+ + Peroxyaminoacrylate  (cytosol)
   Genes: k141_25_18
   Rhea 31591, 31592; KEGG R09947; MetaNetX MNXR105143

42. Carbamate deaminase, EC 3.5.1.110, 4.2.1.104
   Carbamate + 2 H+ -> CO2 + Ammonium  (cytosol)
   Genes: none (spontaneous)
   Rhea 15649, 15650; KEGG R07316; MetaNetX MNXR96481

43. Peroxyaminoacrylate reductase
   Nicotinamide adenine dinucleotide - reduced + Peroxyaminoacrylate -> 3-Aminoacrylate + H2O + Nicotinamide adenine dinucleotide  (cytosol)
   Genes: k141_25_17
   MetaNetX MNXR103056

44. 3-aminoacrylate hydrolase, EC 3.5.1.-
   3-Aminoacrylate + H2O + H+ -> Malonate semialdehyde + Ammonium  (cytosol)
   Genes: k141_25_16
   Rhea 34947, 34948; KEGG R09983; MetaNetX MNXR94854

45. Uracil phosphoribosyltransferase, EC 2.4.2.9
   5-Phospho-alpha-D-ribose 1-diphosphate + Uracil -> Diphosphate + UMP  (cytosol)
   Genes: k141_42_15
   Rhea 13017, 13018; KEGG R00966; MetaNetX MNXR105142

46. 5'-nucleotidase (UMP), EC 3.1.3.5
   H2O + UMP -> Phosphate + Uridine  (cytosol)
   Genes: k141_211_83 or k141_253_38 or k141_60_18 or k141_68_54 or k141_93_15
   Rhea 29359, 29360; KEGG R00963; MetaNetX MNXR102032

47. Uridine kinase  ATPUridine, EC 2.7.1.213, 2.7.1.48
   ATP + Uridine -> ADP + H+ + UMP  (cytosol)
   Genes: k141_54_26
   Rhea 16825, 16826; KEGG R00964; MetaNetX MNXR105162

48. UMP kinase, EC 2.7.4.14, 2.7.4.22, 2.7.4.4
   ATP + UMP <-> ADP + UDP  (cytosol)
   Genes: k141_253_196 or k141_253_233 or k141_41_17 or (k141_253_233 and k141_41_17)
   Rhea 24400, 24401; KEGG R00158; MetaNetX MNXR105118

49. Uridine kinase (GTP:Uridine), EC 2.7.1.48
   GTP + Uridine -> GDP + H+ + UMP  (cytosol)
   Genes: k141_54_26
   Rhea 27650, 27651; KEGG R00968; MetaNetX MNXR105163

50. Insosine kinase, EC 2.7.1.73
   ATP + Inosine -> ADP + H+ + IMP  (cytosol)
   Genes: k141_60_21
   Rhea 21140, 21141; KEGG R01131; MetaNetX MNXR100845

51. Ap4A synthetase, EC 2.7.7
   2 ATP + H+ -> P1,P4-Bis(5'-adenosyl) tetraphosphate + Diphosphate  (cytosol)
   Genes: k141_206_81 or k141_262_4
   Rhea 34935, 34936; MetaNetX MNXR95858

52. Ap4A hydrolase, EC 3.6.1.41
   P1,P4-Bis(5'-adenosyl) tetraphosphate + H2O -> 2 ADP + 2 H+  (cytosol)
   Genes: k141_253_116
   Rhea 24252, 24253; KEGG R00125; MetaNetX MNXR95856

53. ATP amine hydrolysis (spontaneous), EC 3.5.4.17, 3.5.4.18
   ATP + H2O + H+ -> ITP + Ammonium  (cytosol)
   Genes: none (spontaneous)
   Rhea 13037, 13038; KEGG R00088; MetaNetX MNXR96130

54. Adentylate kinase (ITP)
   AMP + ITP <-> ADP + IDP  (cytosol)
   Genes: k141_60_24
   Rhea 29867, 29868; MetaNetX MNXR95453

55. Nucleoside-triphosphatase (ITP), EC 3.6.1.5
   H2O + ITP -> H+ + IDP + Phosphate  (cytosol)
   Genes: k141_253_59 or k141_68_110
   Rhea 28330, 28331; KEGG R00719; MetaNetX MNXR100892

56. Nucleoside triphosphate pyrophosphorylase (itp), EC 3.6.1.-, 3.6.1.8, 3.6.1.9
   H2O + ITP -> H+ + IMP + Diphosphate  (cytosol)
   Genes: k141_206_5 or k141_215_71
   Rhea 29399, 29400; KEGG R00720; MetaNetX MNXR102056

57. Cytosine deaminase, EC 3.5.4.1
   Cytosine + H2O + H+ -> Ammonium + Uracil  (cytosol)
   Genes: k141_126_11 or k141_60_151
   Rhea 20605, 20606; KEGG R00974; MetaNetX MNXR96927

58. Cytidylate kinase (CMP), EC 2.7.4.14, 2.7.4.25
   ATP + CMP <-> ADP + CDP  (cytosol)
   Genes: k141_253_196 or k141_41_17
   Rhea 11600, 11601; KEGG R00512; MetaNetX MNXR97047

59. CDP phosphohydrolase, EC 3.6.1.5, 3.6.1.6
   CDP + H2O -> CMP + H+ + Phosphate  (cytosol)
   Genes: k141_87_21
   KEGG R00514; MetaNetX MNXR96559

60. Nucleoside-diphosphate kinase (ATP:CDP), EC 2.7.4.6
   ATP + CDP <-> ADP + CTP  (cytosol)
   Genes: k141_153_36 or k141_258_122 or k141_60_24
   Rhea 25237, 25238; KEGG R00570; MetaNetX MNXR101936

61. Nucleoside-triphosphatase (CTP), EC 3.6.1.15, 3.6.1.5
   CTP + H2O -> CDP + H+ + Phosphate  (cytosol)
   Genes: k141_68_110 or k141_87_49
   Rhea 29387, 29388; KEGG R00569; MetaNetX MNXR102045

62. Pyruvate kinase(4), EC 2.7.1.40
   CDP + H+ + Phosphoenolpyruvate -> CTP + Pyruvate  (cytosol)
   Genes: k141_101_59 or k141_258_122
   KEGG R00572; MetaNetX MNXR103373

63. Nucleoside triphosphate pyrophosphorylase (ctp), EC 3.6.1.65, 3.6.1.8, 3.6.1.9
   CTP + H2O -> CMP + H+ + Diphosphate  (cytosol)
   Genes: k141_215_71 or k141_258_38
   Rhea 27762, 27763; KEGG R00515; MetaNetX MNXR102053

64. Ribonucleoside triphosphate reductase  CTP, EC 1.17.4.2
   CTP + Reduced thioredoxin -> DCTP + H2O + Oxidized thioredoxin  (cytosol)
   Genes: k141_113_17 or k141_68_34
   KEGG R02022; MetaNetX MNXR104076

65. DCTP deaminase, EC 3.5.4.13
   DCTP + H2O + H+ -> DUTP + Ammonium  (cytosol)
   Genes: k141_54_25
   Rhea 22680, 22681; KEGG R02325; MetaNetX MNXR97201

66. DUTP diphosphatase, EC 3.6.1.-, 3.6.1.23, 3.6.1.9
   DUTP + H2O -> DUMP + H+ + Diphosphate  (cytosol)
   Genes: k141_201_108 or k141_215_71 or k141_87_46
   Rhea 10248, 10249; KEGG R02100; MetaNetX MNXR97822

67. 5'-nucleotidase (dUMP), EC 3.1.3.5, 3.1.3.89
   DUMP + H2O -> Deoxyuridine + Phosphate  (cytosol)
   Genes: k141_129_18 or k141_201_66 or k141_211_83 or k141_253_38 or k141_68_54
   Rhea 29355, 29356; KEGG R02102; MetaNetX MNXR102028

68. Deoxyuridine kinase (ATP:Deoxyuridine), EC 2.7.1.145, 2.7.1.21
   ATP + Deoxyuridine -> ADP + DUMP + H+  (cytosol)
   Genes: k141_231_8
   Rhea 28206, 28207; KEGG R02099; MetaNetX MNXR97817

69. Thymidylate synthase, EC 2.1.1.45
   DUMP + 5,10-Methylenetetrahydrofolate -> 7,8-Dihydrofolate + DTMP  (cytosol)
   Genes: k141_215_28
   Rhea 12104, 12105; KEGG R02101; MetaNetX MNXR104889

70. DTMP kinase, EC 2.7.4.12, 2.7.4.13, 2.7.4.9
   ATP + DTMP <-> ADP + DTDP  (cytosol)
   Genes: k141_47_43
   Rhea 13517, 13518; KEGG R02094; MetaNetX MNXR97804

71. Nucleoside-diphosphate kinase (ATP:dTDP), EC 2.7.4.6
   ATP + DTDP <-> ADP + DTTP  (cytosol)
   Genes: k141_153_36 or k141_60_24
   Rhea 27682, 27683; KEGG R02093; MetaNetX MNXR101937

72. Nucleoside triphosphate pyrophosphorylase (dttp), EC 3.6.1.19, 3.6.1.9
   DTTP + H2O -> DTMP + H+ + Diphosphate  (cytosol)
   Genes: k141_107_35 or k141_201_108 or k141_215_71
   Rhea 28534, 28535; KEGG R11323; MetaNetX MNXR97809

73. 5'-nucleotidase (dTMP), EC 3.1.3.35, 3.1.3.5, 3.1.3.89
   DTMP + H2O -> Phosphate + Thymidine  (cytosol)
   Genes: k141_129_18 or k141_201_66 or k141_211_83 or k141_253_38 or k141_68_54
   Rhea 11080, 11081; KEGG R01569; MetaNetX MNXR102035

74. Thymidine kinase (ATP:thymidine), EC 2.7.1.145, 2.7.1.21
   ATP + Thymidine -> ADP + DTMP + H+  (cytosol)
   Genes: k141_231_8
   Rhea 19129, 19130; KEGG R01567; MetaNetX MNXR104885

75. RE2954
   DTDP + H+ + Phosphoenolpyruvate -> DTTP + Pyruvate  (cytosol)
   Genes: k141_101_59

76. Uridylate kinase (dUMP), EC 2.7.4.13, 2.7.4.4, 2.7.4.9
   ATP + DUMP <-> ADP + DUDP  (cytosol)
   Genes: k141_253_233 or k141_41_17 or k141_47_43
   Rhea 30655, 30656; KEGG R02098; MetaNetX MNXR105160

77. Nucleoside-diphosphate kinase (ATP:dUDP), EC 2.7.4.6
   ATP + DUDP <-> ADP + DUTP  (cytosol)
   Genes: k141_153_36 or k141_60_24
   Rhea 28582, 28583; KEGG R02331; MetaNetX MNXR101938

78. Nucleoside-diphosphate kinase (ATP:dCDP), EC 2.7.4.6
   ATP + DCDP <-> ADP + DCTP  (cytosol)
   Genes: k141_153_36 or k141_60_24
   Rhea 27678, 27679; KEGG R02326; MetaNetX MNXR101939

79. Nucleoside triphosphate pyrophosphorylase (dctp), EC 3.6.1.12, 3.6.1.65, 3.6.1.9
   DCTP + H2O -> DCMP + H+ + Diphosphate  (cytosol)
   Genes: k141_201_108 or k141_215_71 or k141_258_38
   Rhea 22636, 22637; KEGG R01668; MetaNetX MNXR97203

80. Cytidylate kinase (dCMP), EC 2.7.4.13, 2.7.4.14, 2.7.4.25
   ATP + DCMP <-> ADP + DCDP  (cytosol)
   Genes: k141_41_17
   Rhea 25094, 25095; KEGG R01665; MetaNetX MNXR97053

81. 5'-nucleotidase (dCMP), EC 3.1.3.5, 3.1.3.89
   DCMP + H2O -> Deoxycytidine + Phosphate  (cytosol)
   Genes: k141_129_18 or k141_201_66 or k141_211_83 or k141_68_54
   Rhea 29363, 29364; KEGG R01664; MetaNetX MNXR102033

82. Deoxycytidine deaminase, EC 3.5.4.5
   Deoxycytidine + H2O + H+ -> Deoxyuridine + Ammonium  (cytosol)
   Genes: k141_129_45
   Rhea 13433, 13434; KEGG R02485; MetaNetX MNXR97207

83. Ribonucleoside-triphosphate reductase (CTP) (flavodoxin)
   CTP + Flavodoxin (reduced) - obsolete -> DCTP + Flavodoxin (oxidized) - obsolete + H2O  (cytosol)
   Genes: (k141_206_76 and k141_68_34) or (k141_68_34 and k141_93_25) or (k141_206_76 and k141_235_74 and k141_68_34 and k141_68_35) or (k141_235_74 and k141_68_34 and k141_68_35 and k141_93_25)
   MetaNetX MNXR104077

84. Ribonucleoside-diphosphate reductase (CDP), EC 1.17.4.1
   CDP + Reduced thioredoxin -> DCDP + H2O + Oxidized thioredoxin  (cytosol)
   Genes: k141_113_17 or k141_126_34 or (k141_113_17 and k141_129_134) or (k141_126_34 and k141_129_134) or (k141_129_134 and k141_129_135) or (k141_129_134 and k141_60_6) or (k141_211_19 and k141_211_20) or (k141_113_17 and k141_129_134 and k141_129_135) or (k141_126_34 and k141_129_134 and k141_129_135) or (k141_211_18 and k141_211_19 and k141_211_20)
   KEGG R02024; MetaNetX MNXR104064

85. Ribonucleoside-diphosphate reductase (CDP) (glutaredoxin)
   CDP + Glutaredoxin (reduced) -> DCDP + Glutaredoxin (oxidized) + H2O  (cytosol)
   Genes: k141_100_12 or (k141_100_12 and k141_211_19 and k141_211_20) or (k141_211_19 and k141_211_20 and k141_47_76) or (k141_211_19 and k141_211_20 and k141_71_33) or (k141_211_19 and k141_211_20 and k141_87_17)
   MetaNetX MNXR104065

86. Diguanylate cyclase
   2 GTP -> Cyclic diguanosine monophosphate + 2 Diphosphate  (cytosol)
   Genes: k141_101_157 or k141_136_4 or k141_144_4 or k141_169_6 or k141_188_7 or k141_188_8 or k141_21_40 or k141_21_54 or k141_258_11 or k141_258_12 or k141_258_4 or k141_25_33 or k141_54_27 or k141_60_110
   MetaNetX MNXR97353

87. GTP diphosphohydrolase, EC 3.6.1.5
   GTP + 2 H2O -> GMP + 2 H+ + 2 Phosphate  (cytosol)
   Genes: k141_87_56
   MetaNetX MNXR100458

88. GTP amine hydrolysis (spontaneous)
   GTP + H2O + H+ -> Ammonium + XTP  (cytosol)
   Genes: none (spontaneous)
   MetaNetX MNXR100459

89. Nucleoside triphosphate pyrophosphorylase (xtp), EC 3.6.1.-, 3.6.1.66
   H2O + XTP -> H+ + Diphosphate + Xanthosine 5'-phosphate  (cytosol)
   Genes: k141_206_5 or k141_215_71
   Rhea 28610, 28611; KEGG R02720; MetaNetX MNXR102051

90. Guanylate cyclase, EC 4.6.1.1, 4.6.1.2
   GTP -> 3',5'-Cyclic GMP + Diphosphate  (cytosol)
   Genes: k141_136_4 or k141_144_4 or k141_169_6 or k141_260_23
   Rhea 13665, 13666; KEGG R00434; MetaNetX MNXR100463

91. 3',5'-cyclic-nucleotide phosphodiesterase, EC 3.1.4.17, 3.1.4.35
   3',5'-Cyclic GMP + H2O -> GMP + H+  (cytosol)
   Genes: k141_136_6 or k141_144_4 or k141_54_27 or k141_77_3
   Rhea 16957, 16958; KEGG R01234; MetaNetX MNXR100078

92. Linear diguanylate phosphodiesterase
   5-Phosphoguanylyl(3->5)guanosine + H2O -> 2 GMP + H+  (cytosol)
   Genes: k141_144_4
   MetaNetX MNXR101036

93. Nucleoside diphosphatase  GDP, EC 3.6.1.42, 3.6.1.5, 3.6.1.6
   GDP + H2O -> GMP + H+ + Phosphate  (cytosol)
   Genes: k141_47_7 or k141_87_21
   Rhea 22156, 22157; KEGG R00328; MetaNetX MNXR101928

94. Nucleoside diphosphatase  UDP, EC 3.1.3.2, 3.6.1.5, 3.6.1.6, 3.6.1.9
   H2O + UDP -> H+ + Phosphate + UMP  (cytosol)
   Genes: k141_87_21
   KEGG R00155; MetaNetX MNXR101931

95. Nucleoside-diphosphate kinase (ATP:GDP), EC 2.7.4.6
   ATP + GDP <-> ADP + GTP  (cytosol)
   Genes: k141_153_36 or k141_258_122 or k141_60_24
   Rhea 27686, 27687; KEGG R00330; MetaNetX MNXR96119

96. Nucleoside-diphosphate kinase (ATP:UDP), EC 2.7.4.6
   ATP + UDP <-> ADP + UTP  (cytosol)
   Genes: k141_153_36 or k141_60_24
   Rhea 25098, 25099; KEGG R00156; MetaNetX MNXR101935

97. Nucleoside triphosphate pyrophosphorylase (utp), EC 3.6.1.8, 3.6.1.9
   H2O + UTP -> H+ + Diphosphate + UMP  (cytosol)
   Genes: k141_107_35 or k141_215_71
   Rhea 29395, 29396; KEGG R00662; MetaNetX MNXR102055

98. Ribonucleoside triphosphate reductase  UTP, EC 1.17.4.2
   Reduced thioredoxin + UTP -> DUTP + H2O + Oxidized thioredoxin  (cytosol)
   Genes: k141_113_17 or k141_68_34
   KEGG R02023; MetaNetX MNXR104079

99. Ribonucleoside-triphosphate reductase (UTP) (flavodoxin)
   Flavodoxin (reduced) - obsolete + UTP -> DUTP + Flavodoxin (oxidized) - obsolete + H2O  (cytosol)
   Genes: (k141_206_76 and k141_68_34) or (k141_68_34 and k141_93_25) or (k141_206_76 and k141_235_74 and k141_68_34 and k141_68_35) or (k141_235_74 and k141_68_34 and k141_68_35 and k141_93_25)
   MetaNetX MNXR104080

100. Nicotinate-nucleotide adenylyltransferase, EC 2.7.7.1, 2.7.7.18
   ATP + H+ + Nicotinate D-ribonucleotide <-> Deamino-NAD+ + Diphosphate  (cytosol)
   Genes: k141_106_59
   Rhea 22860, 22861; KEGG R03005; MetaNetX MNXR101978

101. 5'-nucleotidase (XMP), EC 3.1.3.5
   H2O + Xanthosine 5'-phosphate -> Phosphate + Xanthosine  (periplasm)
   Genes: k141_140_68 or k141_60_18
   Rhea 28530, 28531; KEGG R02719; MetaNetX MNXR102029

102. 5'-nucleotidase (IMP), EC 3.1.3.5, 3.1.3.99
   H2O + IMP -> Inosine + Phosphate  (periplasm)
   Genes: k141_140_68 or k141_60_18
   Rhea 27718, 27719; KEGG R01126; MetaNetX MNXR102030

103. 5'-nucleotidase (dIMP) (periplasm)
   DIMP C10H12N4O7P + H2O -> Deoxyinosine + Phosphate  (periplasm)
   Genes: k141_140_68 or k141_60_18
   Rhea 29383, 29384; MetaNetX MNXR102031

104. 5'-nucleotidase (dUMP), EC 3.1.3.5, 3.1.3.89
   DUMP + H2O -> Deoxyuridine + Phosphate  (periplasm)
   Genes: k141_140_68 or k141_60_18
   Rhea 29355, 29356; KEGG R02102; MetaNetX MNXR102028

105. 5'-nucleotidase (UMP), EC 3.1.3.5
   H2O + UMP -> Phosphate + Uridine  (periplasm)
   Genes: k141_140_68 or k141_60_112 or k141_60_18
   Rhea 29359, 29360; KEGG R00963; MetaNetX MNXR102032

106. 5'-nucleotidase (dCMP), EC 3.1.3.5, 3.1.3.89
   DCMP + H2O -> Deoxycytidine + Phosphate  (periplasm)
   Genes: k141_140_68 or k141_60_18
   Rhea 29363, 29364; KEGG R01664; MetaNetX MNXR102033

107. 5'-nucleotidase (CMP), EC 3.1.3.5, 3.1.3.91
   CMP + H2O -> Cytidine + Phosphate  (cytosol)
   Genes: k141_211_83 or k141_60_18 or k141_68_54 or k141_93_15
   Rhea 29367, 29368; KEGG R00511; MetaNetX MNXR102034

108. Cytidine deaminase, EC 3.5.4.5
   Cytidine + H2O + H+ -> Ammonium + Uridine  (cytosol)
   Genes: k141_129_45
   Rhea 16069, 16070; KEGG R01878; MetaNetX MNXR97039

109. ATP:cytidine 5'-phosphotransferase, EC 2.7.1.213, 2.7.1.48
   ATP + Cytidine -> ADP + CMP + H+  (cytosol)
   Genes: k141_54_26
   Rhea 24674, 24675; KEGG R00513; MetaNetX MNXR97041

110. Cytidine kinase (GTP), EC 2.7.1.213, 2.7.1.48
   Cytidine + GTP -> CMP + GDP + H+  (cytosol)
   Genes: k141_54_26
   Rhea 28162, 28163; KEGG R00517; MetaNetX MNXR97042

111. 5'-nucleotidase (CMP), EC 3.1.3.5, 3.1.3.91
   CMP + H2O -> Cytidine + Phosphate  (periplasm)
   Genes: k141_140_68 or k141_60_112 or k141_60_18
   Rhea 29367, 29368; KEGG R00511; MetaNetX MNXR102034

112. 5'-nucleotidase (dTMP), EC 3.1.3.35, 3.1.3.5, 3.1.3.89
   DTMP + H2O -> Phosphate + Thymidine  (periplasm)
   Genes: k141_140_68 or k141_60_18
   Rhea 11080, 11081; KEGG R01569; MetaNetX MNXR102035

113. 5'-nucleotidase (dAMP), EC 3.1.3.5, 3.1.3.89
   DAMP + H2O -> Deoxyadenosine + Phosphate  (periplasm)
   Genes: k141_140_68 or k141_60_18
   Rhea 29371, 29372; KEGG R02088; MetaNetX MNXR102036

114. 5'-nucleotidase (AMP), EC 3.1.3.5
   AMP + H2O -> Adenosine + Phosphate  (cytosol)
   Genes: k141_129_18 or k141_211_83 or k141_214_8 or k141_24_29 or k141_60_18 or k141_68_54 or k141_93_15
   Rhea 29375, 29376; KEGG R00183; MetaNetX MNXR102037

115. Adenosine deaminase, EC 3.5.4.4
   Adenosine + H2O + H+ -> Inosine + Ammonium  (cytosol)
   Genes: k141_100_44 or k141_126_11
   Rhea 24408, 24409; KEGG R01560; MetaNetX MNXR95432

116. Adenosine kinase, EC 2.7.1.20, 2.7.1.74
   Adenosine + ATP -> ADP + AMP + H+  (cytosol)
   Genes: k141_24_54 or k141_258_25 or k141_60_24
   Rhea 20824, 20825; KEGG R00185; MetaNetX MNXR95456

117. 5'-nucleotidase (AMP), EC 3.1.3.5
   AMP + H2O -> Adenosine + Phosphate  (periplasm)
   Genes: k141_140_68 or k141_60_112 or k141_60_18
   Rhea 29375, 29376; KEGG R00183; MetaNetX MNXR102037

118. 5'-nucleotidase (dGMP), EC 3.1.3.5, 3.1.3.89
   DGMP + H2O -> Deoxyguanosine + Phosphate  (periplasm)
   Genes: k141_140_68 or k141_60_18
   Rhea 29379, 29380; KEGG R01968; MetaNetX MNXR102038

119. 5'-nucleotidase (GMP), EC 3.1.3.5
   GMP + H2O -> Guanosine + Phosphate  (periplasm)
   Genes: k141_140_68 or k141_60_112 or k141_60_18
   Rhea 27714, 27715; KEGG R01227; MetaNetX MNXR100381

120. Nucleoside-triphosphatase (GTP), EC 3.6.1.15, 3.6.1.5, 3.6.5.1, 3.6.5.2, 3.6.5.3, 3.6.5.4, 3.6.5.5, 3.6.5.6
   GTP + H2O -> GDP + H+ + Phosphate  (cytosol)
   Genes: k141_129_76 or k141_206_52 or k141_211_65 or k141_24_88 or k141_253_18 or k141_68_101 or k141_68_110 or k141_94_34 or (k141_206_5 and k141_24_88 and k141_24_89)
   Rhea 19669, 19670; KEGG R00335; MetaNetX MNXR102043

121. Nucleoside-triphosphatase (GTP) (periplasm), EC 3.6.1.15, 3.6.1.5, 3.6.5.1, 3.6.5.2, 3.6.5.3, 3.6.5.4, 3.6.5.5, 3.6.5.6
   GTP + H2O -> GDP + H+ + Phosphate  (periplasm)
   Genes: k141_41_87
   Rhea 19669, 19670; KEGG R00335; MetaNetX MNXR102043

122. Nucleoside triphosphate pyrophosphorylase (gtp), EC 3.6.1.-, 3.6.1.8, 3.6.1.9
   GTP + H2O -> GMP + H+ + Diphosphate  (cytosol)
   Genes: k141_215_71 or k141_253_164 or (k141_211_19 and k141_211_20)
   Rhea 29391, 29392; KEGG R00426; MetaNetX MNXR102052

123. Nucleoside triphosphate pyrophosphorylase (atp), EC 3.6.1.8, 3.6.1.9
   ATP + H2O -> AMP + H+ + Diphosphate  (cytosol)
   Genes: k141_215_71 or k141_41_12
   Rhea 14245, 14246; KEGG R00087; MetaNetX MNXR102054

124. Nucleoside triphosphate tripolyhydrolase
   GTP + H2O -> Guanosine + Inorganic triphosphate  (cytosol)
   Genes: k141_253_223
   Rhea 30559, 30560; MetaNetX MNXR102058

125. Pyruvate kinase(2), EC 2.7.1.40
   H+ + Phosphoenolpyruvate + UDP -> Pyruvate + UTP  (cytosol)
   Genes: k141_101_59 or k141_258_122
   KEGG R00659; MetaNetX MNXR103372

126. Pyruvate kinase(3), EC 2.7.1.40
   GDP + H+ + Phosphoenolpyruvate -> GTP + Pyruvate  (cytosol)
   Genes: k141_101_59 or k141_258_122
   Rhea 30295, 30296; KEGG R00430; MetaNetX MNXR100460

127. Ribonucleoside-diphosphate reductase (ADP), EC 1.17.4.1
   ADP + Reduced thioredoxin -> DADP + H2O + Oxidized thioredoxin  (cytosol)
   Genes: k141_113_17 or k141_126_34 or (k141_113_17 and k141_129_134) or (k141_126_34 and k141_129_134) or (k141_129_134 and k141_129_135) or (k141_129_134 and k141_60_6) or (k141_211_19 and k141_211_20) or (k141_113_17 and k141_129_134 and k141_129_135) or (k141_126_34 and k141_129_134 and k141_129_135) or (k141_211_18 and k141_211_19 and k141_211_20)
   KEGG R02017; MetaNetX MNXR104060

128. Deoxyadenylate kinase, EC 2.7.4.11, 2.7.4.13, 2.7.4.3
   ATP + DAMP <-> ADP + DADP  (cytosol)
   Genes: k141_60_24
   Rhea 23100, 23101; KEGG R01547; MetaNetX MNXR96117

129. Nucleoside-diphosphate kinase (ATP:dADP), EC 2.7.4.6
   ATP + DADP <-> ADP + DATP  (cytosol)
   Genes: k141_153_36 or k141_60_24
   Rhea 27674, 27675; KEGG R01137; MetaNetX MNXR101940

130. DATP amine hydrolysis (spontaneous)
   DATP + H2O + H+ -> DITP(4-) + Ammonium  (cytosol)
   Genes: none (spontaneous)
   MetaNetX MNXR97174

131. Nucleoside-triphosphatase (dITP)
   DITP(4-) + H2O -> DIDP; 2'-deoxyinosine-5'-diphosphate(3-) + H+ + Phosphate  (cytosol)
   Genes: k141_206_5 or k141_253_59
   Rhea 30859, 30860; MetaNetX MNXR102040

132. Nucleoside triphosphate pyrophosphorylase (ditp), EC 3.6.1.-, 3.6.1.66
   DITP(4-) + H2O -> DIMP C10H12N4O7P + H+ + Diphosphate  (cytosol)
   Genes: k141_206_5 or k141_215_71
   Rhea 28342, 28343; KEGG R03531; MetaNetX MNXR102050

133. 5'-nucleotidase (dIMP)
   DIMP C10H12N4O7P + H2O -> Deoxyinosine + Phosphate  (cytosol)
   Genes: k141_129_18 or k141_201_66 or k141_211_83 or k141_24_29
   Rhea 29383, 29384; MetaNetX MNXR102031

134. Nucleoside triphosphate pyrophosphorylase (datp), EC 3.6.1.19, 3.6.1.9
   DATP + H2O -> DAMP + H+ + Diphosphate  (cytosol)
   Genes: k141_101_70 or k141_215_71
   Rhea 28334, 28335; MetaNetX MNXR97173

135. 5'-nucleotidase (dAMP), EC 3.1.3.5, 3.1.3.89
   DAMP + H2O -> Deoxyadenosine + Phosphate  (cytosol)
   Genes: k141_129_18 or k141_201_66 or k141_211_83 or k141_60_18 or k141_68_54
   Rhea 29371, 29372; KEGG R02088; MetaNetX MNXR102036

136. Deoxyadenosine deaminase, EC 3.5.4.4
   Deoxyadenosine + H2O + H+ -> Deoxyinosine + Ammonium  (cytosol)
   Genes: k141_100_44 or k141_126_11
   Rhea 28190, 28191; KEGG R02556; MetaNetX MNXR97076

137. Ribonucleoside-diphosphate reductase (ADP) (glutaredoxin)
   ADP + Glutaredoxin (reduced) -> DADP + Glutaredoxin (oxidized) + H2O  (cytosol)
   Genes: k141_100_12 or (k141_100_12 and k141_211_19 and k141_211_20) or (k141_211_19 and k141_211_20 and k141_47_76) or (k141_211_19 and k141_211_20 and k141_71_33) or (k141_211_19 and k141_211_20 and k141_87_17)
   MetaNetX MNXR104061

138. Ribonucleoside-diphosphate reductase (GDP), EC 1.17.4.1
   GDP + Reduced thioredoxin -> DGDP + H2O + Oxidized thioredoxin  (cytosol)
   Genes: k141_113_17 or k141_126_34 or (k141_113_17 and k141_129_134) or (k141_126_34 and k141_129_134) or (k141_129_134 and k141_129_135) or (k141_129_134 and k141_60_6) or (k141_211_19 and k141_211_20) or (k141_113_17 and k141_129_134 and k141_129_135) or (k141_126_34 and k141_129_134 and k141_129_135) or (k141_211_18 and k141_211_19 and k141_211_20)
   KEGG R02019; MetaNetX MNXR104062

139. Deoxyguanylate kinase (dGMP:ATP), EC 2.7.4.12, 2.7.4.13, 2.7.4.8
   ATP + DGMP <-> ADP + DGDP  (cytosol)
   Genes: k141_87_54
   Rhea 12697, 12698; KEGG R02090; MetaNetX MNXR97320

140. Nucleoside-diphosphate kinase (ATP:dGDP), EC 2.7.4.6
   ATP + DGDP <-> ADP + DGTP  (cytosol)
   Genes: k141_153_36 or k141_60_24
   Rhea 27690, 27691; KEGG R01857; MetaNetX MNXR96118

141. Nucleoside triphosphate pyrophosphorylase (dgtp), EC 3.6.1.-, 3.6.1.19, 3.6.1.9
   DGTP + H2O -> DGMP + H+ + Diphosphate  (cytosol)
   Genes: k141_215_71 or k141_253_164
   Rhea 28362, 28363; KEGG R01855; MetaNetX MNXR102049

142. 5'-nucleotidase (dGMP), EC 3.1.3.5, 3.1.3.89
   DGMP + H2O -> Deoxyguanosine + Phosphate  (cytosol)
   Genes: k141_129_18 or k141_201_66 or k141_211_83 or k141_24_29 or k141_60_18 or k141_68_54
   Rhea 29379, 29380; KEGG R01968; MetaNetX MNXR102038

143. Nucleoside triphosphate tripolyhydrolase, EC 3.1.5.1
   DGTP + H2O -> Deoxyguanosine + Inorganic triphosphate  (cytosol)
   Genes: k141_253_223
   Rhea 15193, 15194; KEGG R01856; MetaNetX MNXR102057

144. Ribonucleoside-diphosphate reductase (GDP) (glutaredoxin)
   GDP + Glutaredoxin (reduced) -> DGDP + Glutaredoxin (oxidized) + H2O  (cytosol)
   Genes: k141_100_12 or (k141_100_12 and k141_211_19 and k141_211_20) or (k141_211_19 and k141_211_20 and k141_47_76) or (k141_211_19 and k141_211_20 and k141_71_33) or (k141_211_19 and k141_211_20 and k141_87_17)
   MetaNetX MNXR104063

145. Ribonucleoside-diphosphate reductase (UDP), EC 1.17.4.1
   Reduced thioredoxin + UDP -> DUDP + H2O + Oxidized thioredoxin  (cytosol)
   Genes: k141_113_17 or k141_126_34 or k141_215_71 or (k141_113_17 and k141_129_134) or (k141_126_34 and k141_129_134) or (k141_129_134 and k141_129_135) or (k141_129_134 and k141_60_6) or (k141_211_19 and k141_211_20) or (k141_113_17 and k141_129_134 and k141_129_135) or (k141_126_34 and k141_129_134 and k141_129_135) or (k141_211_18 and k141_211_19 and k141_211_20)
   KEGG R02018; MetaNetX MNXR104066

146. Ribonucleoside-diphosphate reductase (UDP) (glutaredoxin)
   Glutaredoxin (reduced) + UDP -> DUDP + Glutaredoxin (oxidized) + H2O  (cytosol)
   Genes: k141_100_12 or (k141_100_12 and k141_211_19 and k141_211_20) or (k141_211_19 and k141_211_20 and k141_47_76) or (k141_211_19 and k141_211_20 and k141_71_33) or (k141_211_19 and k141_211_20 and k141_87_17)
   MetaNetX MNXR104067

147. Ribonucleoside triphosphate reductase  ATP, EC 1.17.4.2
   ATP + Reduced thioredoxin -> DATP + H2O + Oxidized thioredoxin  (cytosol)
   Genes: k141_113_17 or k141_68_34
   KEGG R02014; MetaNetX MNXR104070

148. Ribonucleoside-triphosphate reductase (ATP) (flavodoxin)
   ATP + Flavodoxin (reduced) - obsolete -> DATP + Flavodoxin (oxidized) - obsolete + H2O  (cytosol)
   Genes: (k141_206_76 and k141_68_34) or (k141_68_34 and k141_93_25) or (k141_206_76 and k141_235_74 and k141_68_34 and k141_68_35) or (k141_235_74 and k141_68_34 and k141_68_35 and k141_93_25)
   MetaNetX MNXR104071

149. Ribonucleoside triphosphate reductase  GTP, EC 1.17.4.2
   GTP + Reduced thioredoxin -> DGTP + H2O + Oxidized thioredoxin  (cytosol)
   Genes: k141_113_17 or k141_68_34
   KEGG R02020; MetaNetX MNXR104073

150. Ribonucleoside-triphosphate reductase (GTP) (flavodoxin)
   Flavodoxin (reduced) - obsolete + GTP -> DGTP + Flavodoxin (oxidized) - obsolete + H2O  (cytosol)
   Genes: (k141_206_76 and k141_68_34) or (k141_68_34 and k141_93_25) or (k141_206_76 and k141_235_74 and k141_68_34 and k141_68_35) or (k141_235_74 and k141_68_34 and k141_68_35 and k141_93_25)
   MetaNetX MNXR104074

Genes: k141_68_54, k141_25_16, k141_60_112, k141_211_83, k141_100_44, k141_126_11, k141_87_71, k141_60_24, k141_113_39, k141_87_75, k141_24_54, k141_258_25, k141_253_188, k141_60_29, k141_78_10, k141_253_116, k141_206_81, k141_262_4, k141_87_21, k141_60_151, k141_129_45, k141_54_26, k141_253_196, k141_41_17, k141_54_25, k141_87_54, k141_101_157, k141_136_4, k141_144_4, k141_169_6, k141_188_7, k141_188_8, k141_21_40, k141_21_54, k141_258_11, k141_258_12, k141_258_4, k141_25_33, k141_54_27, k141_60_110, k141_47_43, k141_129_48, k141_129_49, k141_231_8, k141_113_63, k141_253_47, k141_253_49, k141_53_7, k141_201_108, k141_215_71, k141_87_46, k141_60_21, k141_87_56, k141_260_23, k141_206_88, k141_227_20, k141_206_103, k141_206_105, k141_206_90, k141_206_96, k141_182_8, k141_206_104, k141_206_91, k141_129_64, k141_253_96, k141_93_2, k141_47_7, k141_153_36, k141_258_122, k141_106_59, k141_129_18, k141_201_66, k141_253_38, k141_60_18, k141_140_68, k141_214_8, k141_24_29, k141_93_15, k141_253_59, k141_68_110, k141_206_5, k141_129_76, k141_206_52, k141_211_65, k141_24_88, k141_253_18, k141_68_101, k141_94_34, k141_24_89, k141_41_87, k141_87_49, k141_253_164, k141_211_19, k141_211_20, k141_258_38, k141_101_70, k141_41_12, k141_107_35, k141_253_223, k141_102_102, k141_136_6, k141_77_3, k141_25_17, k141_101_59, k141_25_14, k141_25_19, k141_113_17, k141_126_34, k141_129_134, k141_129_135, k141_60_6, k141_211_18, k141_100_12, k141_47_76, k141_71_33, k141_87_17, k141_68_34, k141_206_76, k141_93_25, k141_235_74, k141_68_35, k141_215_28, k141_253_233, k141_42_15, k141_25_18, k141_182_10